biotin biosynthesis I in an organism or community that the file does not name
Subsystem of Tepidimicrobiaceae_MAG_02_testmultiplegenomes (TheMEMOLab/SalmonMicrobialGenomeAtlas_SMGA), a genome-scale metabolic model of an organism or community that the file does not name. It holds 5 reactions and 3 genes.
The model file names no subsystems; reactions are grouped by the subsystem or pathway that their identifiers have in BiGG, VMH, KEGG or MetaCyc, so a group may be only a fragment of its pathway.

1. 3 oxo pimeloyl acp methyl ester reductase, EC 1.1.1.100
   H+ + NADPH + 3-Ketopimeloyl-ACP-methyl-esters <-> NADP+ + 3-hydroxypimeloyl-ACP-methyl-esters  (cytosol)
   Genes: Tepidimicrobiaceae_MAG_02__testmultiplegenomes.RAST.CDS.837

2. RXN 11481c, EC 4.2.1.59
   3-hydroxypimeloyl-ACP-methyl-esters -> H2O + Enoylpimeloyl-ACP-methyl-esters  (cytosol)
   Genes: Tepidimicrobiaceae_MAG_02__testmultiplegenomes.RAST.CDS.841

3. 3 oxo glutaryl acp methyl ester synthase
   Malonyl-[acyl-carrier protein] + Malonyl-acp-methyl-ester <-> CO2 + ACP + 3-Ketoglutaryl-ACP-methyl-ester  (cytosol)
   Genes: Tepidimicrobiaceae_MAG_02__testmultiplegenomes.RAST.CDS.835

4. 3 oxo glutaryl acp methyl ester reductase, EC 1.1.1.100
   H+ + NADPH + 3-Ketoglutaryl-ACP-methyl-ester <-> NADP+ + 3-Hydroxyglutaryl-ACP-methyl-ester  (cytosol)
   Genes: Tepidimicrobiaceae_MAG_02__testmultiplegenomes.RAST.CDS.837

5. RXN 11477c, EC 4.2.1.59
   3-Hydroxyglutaryl-ACP-methyl-ester -> H2O + Enoylglutaryl-ACP-methyl-esters  (cytosol)
   Genes: Tepidimicrobiaceae_MAG_02__testmultiplegenomes.RAST.CDS.841

Genes: Tepidimicrobiaceae_MAG_02__testmultiplegenomes.RAST.CDS.837, Tepidimicrobiaceae_MAG_02__testmultiplegenomes.RAST.CDS.841, Tepidimicrobiaceae_MAG_02__testmultiplegenomes.RAST.CDS.835